One subsystem of GCA_013304445.1 (dienerlab/2026_strain_course), a genome-scale metabolic model of an organism or community that the file does not name: 4 reactions and 5 genes.

- H+ + Oxaloacetate => CO2 + Pyruvate in the cytosol. oxaloacetate carboxy-lyase (pyruvate-forming) (EC 1.1.1.40), encoded by JAAITA010000006_1_38 or JAAITA010000008_1_29 or JAAITA010000008_1_89 or JAAITA010000008_1_90.
- (2R)-2-hydroxy-4-oxopentanedioate <=> Pyruvate + Glyoxalate in the cytosol. D-4-Hydroxy-2-oxoglutarate glyoxylate-lyase (EC 4.1.1.112), encoded by JAAITA010000001_1_196 or JAAITA010000008_1_89 or JAAITA010000008_1_90.
- H+ + enol-Oxaloacetate => CO2 + Pyruvate in the cytosol. 2-Hydroxyethylenedicarboxylate carboxy-lyase (pyruvate-forming) (EC 4.1.1.112), encoded by JAAITA010000008_1_89 or JAAITA010000008_1_90.
- H+ + Methyloxaloacetate => CO2 + 2-Oxobutyrate in the cytosol. methyloxaloacetate carboxy-lyase (2-oxobutanoate-forming) (EC 4.1.1.112), encoded by JAAITA010000008_1_89 or JAAITA010000008_1_90.

Subsystem: protocatechuate degradation I (meta-cleavage pathway)